Oleic Acid Oxidation (SMP0466585)

Organism: Yersinia kristensenii ATCC 33638
Category: Metabolite Pathway / Metabolic
Propagated by homology from SMP0002039

Summary
The process of oleic acid B-oxidation starts with a 2-trans,5-cis-tetradecadienoyl-CoA that can be either be processed by an enoyl-CoA hydratase by interacting with a water molecules resulting in a 3-hydroxy-5-cis-tetradecenoyl-CoA, which can be oxidized in the fatty acid beta-oxidation. On the other hand 2-trans,5-cis-tetradecadienoyl-CoA can become a 3-trans,5-cis-tetradecadienoyl-CoA through a isomerase. This results interact with a water molecule through a acyl-CoA thioesterase resulting in a hydrogen ion, a coenzyme A and a 3,5-tetradecadienoate